SRR9205691.asm1 (Gibbons-Lab/2021_microbiome_course_data): Amino acids and related molecules
Organism: an organism or community that the file does not name
13 reactions and 12 genes.
The model file names no subsystems; reactions are grouped by the subsystem or pathway that their identifiers have in BiGG, VMH, KEGG or MetaCyc, so a group may be only a fragment of its pathway.

reaction | equation | compartment | EC | gene rule | PMID
DHAD3: Dihydroxy acid dehydratase  2 3 dihydroxy 3 methylpentanoate | (R)-2,3-Dihydroxy-3-methylpentanoate → R 2 Oxo 3 methylpentanoate + H2O | cytosol | - | k141_41_32 | -
ILEDHr: Isoleucine dehydrogenase | H2O + L-Isoleucine + NAD+ ⇌ R 2 Oxo 3 methylpentanoate + H+ + NADH + Ammonium | cytosol | 1.4.1.20, 1.4.1.9 | - | -
IG3PS_1: Imidazole glycerol 3 phosphate synthase | L-Glutamine + 5-[(5-phospho-1-deoxyribulos-1-ylamino)methylideneamino]-1-(5-phosphoribosyl)imidazole-4-carboxamide → 5-Amino-1-(5-Phospho-D-ribosyl)imidazole-4-carboxamide + D-erythro-1-(Imidazol-4-yl)glycerol 3-phosphate + L-Glutamate + H+ | cytosol | 2.4.2.-, 4.1.3.- | k141_31_34 or (k141_31_32 and k141_31_34) | -
IGPDH_1: Imidazoleglycerol phosphate dehydratase | D-erythro-1-(Imidazol-4-yl)glycerol 3-phosphate → H2O + 3-(Imidazol-4-yl)-2-oxopropyl phosphate | cytosol | 4.2.1.19 | k141_31_31 | -
HSTPTr: Histidinol phosphate transaminase | L-Glutamate + 3-(Imidazol-4-yl)-2-oxopropyl phosphate ⇌ 2-Oxoglutarate + L-Histidinol phosphate | cytosol | 2.6.1.9 | k141_31_30 | -
ORNTA_1: Ornithine transaminase | 2-Oxoglutarate + L Ornithine → L-Glutamate 5-semialdehyde + L-Glutamate | cytosol | 2.6.1.13 | k141_45_134 | -
IZPN_1: Imidazolonepropionase | 4-Imidazolone-5-propanoate + H2O → N-Formimidoyl-L-glutamate | cytosol | 3.5.2.7 | k141_26_16 | -
OCBT_1: Ornithine carbamoyltransferase | Carbamoyl phosphate + L Ornithine ⇌ L-Citrulline + H+ + Phosphate | cytosol | 2.1.3.3 | k141_1_3 | -
PRAMPC_1: Phosphoribosyl AMP cyclohydrolase | H2O + 1-(5-Phosphoribosyl)-AMP → 1-(5-Phosphoribosyl)-5-[(5-phosphoribosylamino)methylideneamino]imidazole-4-carboxamide | cytosol | 3.5.4.19 | k141_31_35 | -
TRPAS1: Tryptophanase  L cysteine | L-Cysteine + H2O → Hydrogen sulfide + Ammonium + Pyruvate | cytosol | 4.4.1.1, 4.4.1.28, 4.4.1.8 | k141_68_125 | -
UNK5: 2 keto 4 methylthiobutyrate transamination | 2-keto-4-methylthiobutyrate + L-Aspartate → L-Methionine + Oxaloacetate | cytosol | - | k141_26_40 | -
METSR_S2: L methionine S oxide reductase  H2O2 | Hydrogen peroxide + L-Methionine → H2O + L Methionine S oxide | cytosol | - | k141_26_17 | -
METSR_S1: L methionine S oxide reductase  trdrd | L Methionine S oxide + Reduced thioredoxin → H2O + L-Methionine + Oxidized thioredoxin | cytosol | 1.8.4.13, 1.8.4.14 | k141_26_17 | -

Genes: k141_41_32, k141_31_30, k141_31_34, k141_31_32, k141_31_31, k141_26_16, k141_26_17, k141_1_3, k141_45_134, k141_31_35, k141_68_125, k141_26_40